Cardiolipin Biosynthesis CL(10:0/i-13:0/22:0/25:0) (SMP0180792, PW182484)

Organism: Homo sapiens
Category: Metabolite Pathway / Metabolic

Reactions among these elements
1. Dihydroxyacetone phosphate + NADH => Glycerol 3-phosphate + NAD; enzyme: Glycerol-3-phosphate dehydrogenase [NAD(+)], cytoplasmic (GPD1)
2. Decanoyl-CoA + Glycerol 3-phosphate => Coenzyme A + LysoPA(10:0/0:0); enzyme: Glycerol-3-phosphate acyltransferase (GPAM), glycerol-3-phosphate acyltransferase
3. LysoPA(10:0/0:0) + Isotridecanoyl-CoA => Coenzyme A + PA(10:0/i-13:0); enzyme: 1-Acyl-sn-glycerol-3-phosphate acyltransferase epsilon

Proteins
Glycerol-3-phosphate dehydrogenase [NAD(+)], cytoplasmic (GPD1, P21695); 1-Acyl-sn-glycerol-3-phosphate acyltransferase epsilon (AGPAT5, Q9NUQ2); Phosphatidate cytidylyltransferase 2 (CDS2, O95674); CDP-diacylglycerol--glycerol-3-phosphate 3-phosphatidyltransferase, mitochondrial (PGS1, Q32NB8); Phosphatidylglycerophosphatase and protein-tyrosine phosphatase 1 (PTPMT1, Q8WUK0); Cardiolipin synthase (CRLS1, Q9UJA2); Glycerol-3-phosphate acyltransferase

Genes in the diagram
GPAM

Metabolites
CDP-DG(22:0/25:0); Coenzyme A; Cytidine monophosphate; Cytidine triphosphate; Decanoyl-CoA; Dihydroxyacetone phosphate; Glycerol 3-phosphate; Hydrogen Ion; Isotridecanoyl-CoA; LysoPA(10:0/0:0); NAD; NADH; PA(10:0/i-13:0); PG(16:0/16:0); Phosphate; Pyrophosphate; Water

Summary
Cardiolipin (CL) is an important component of the inner mitochondrial membrane where it constitutes about 20% of the total lipid composition. It is essential for the optimal function of numerous enzymes that are involved in mitochondrial energy metabolism (Wikipedia). Cardiolipin biosynthesis occurs mainly in the mitochondria, but there also exists an alternative synthesis route for CDP-diacylglycerol that takes place in the endoplasmic reticulum. This second route may supplement this pathway. All membrane-localized enzymes are coloured dark green in the image. First, dihydroxyacetone phosphate (or glycerone phosphate) from glycolysis is used by the cytosolic enzyme glycerol-3-phosphate dehydrogenase [NAD(+)] to synthesize sn-glycerol 3-phosphate. Second, the mitochondrial outer membrane enzyme glycerol-3-phosphate acyltransferase esterifies an acyl-group to the sn-1 position of sn-glycerol 3-phosphate to form 1-acyl-sn-glycerol 3-phosphate (lysophosphatidic acid or LPA). Third, the enzyme 1-acyl-sn-glycerol-3-phosphate acyltransferase converts LPA into phosphatidic acid (PA or 1,2-diacyl-sn-glycerol 3-phosphate) by esterifying an acyl-group to the sn-2 position of the glycerol backbone. PA is then transferred to the inner mitochondrial membrane to continue cardiolipin synthesis. Fourth, magnesium-dependent phosphatidate cytidylyltransferase catalyzes the conversion of PA into CDP-diacylglycerol. Fifth, CDP-diacylglycerol--glycerol-3-phosphate 3-phosphatidyltransferase synthesizes phosphatidylglycerophosphate (PGP). Sixth, phosphatidylglycerophosphatase and protein-tyrosine phosphatase dephosphorylates PGP to form phosphatidylglycerol (PG). Last, cardiolipin synthase catalyzes the synthesis of cardiolipin by transferring a phosphatidyl group from a second CDP-diacylglycerol to PG. It requires a divalent metal cation cofactor.

References
PMID 16678169, PMID 21173190, PMID 22409430, PMID 18238778, PMID 16460752, PMID 24549054, PMID 7772607, PMID 14702039, PMID 17974005